Pathway: Sulfur relay system - Paenibacillus mucilaginosus 3016
KEGG pathway pmq04122
Organism: Paenibacillus mucilaginosus 3016 (Prokaryotes > Bacteria > Bacilli > Paenibacillus)
Genes are placed on KEGG's reference pathway by orthology. The organism may not use every step.
Class: Genetic Information Processing > Folding, sorting and degradation

Interactions and regulation (reference wiring, genes placed by orthology)
* Key: -> activation, -| inhibition, => induced expression, =| repressed expression, --- binding, -+- dissociation, ..> indirect effect, -/- lost interaction, ... state change.
* PM3016_5544 [iscS]/PM3016_5997 [iscS] -> PM3016_7202 [TST]
* PM3016_1547 [moaX] --- PM3016_1546 [moeB]
* PM3016_1547 [moaX] -> PM3016_1547 [moaX]
* PM3016_5544 [iscS]/PM3016_5997 [iscS] -> PM3016_1546 [moeB]
* PM3016_5544 [iscS]/PM3016_5997 [iscS] -> PM3016_5543 [thiI]

Genes
* PM3016_5999: MnmA [K00566; EC 2.8.1.13]
* PM3016_7202: Rhodanese domain-containing protein [K01011; EC 2.8.1.1, 2.8.1.2]
* PM3016_5543: Thiamine biosynthesis [K03151; EC 2.8.1.4]
* PM3016_532: molybdenum cofactor biosynthesis protein C [K03637; EC 4.6.1.17]
* PM3016_939: MoaA [K03639; EC 4.1.99.22]
* PM3016_533: molybdenum cofactor synthesis domain-containing protein [K03831; EC 2.7.7.75]
* PM3016_5544: cysteine desulfurase [K04487; EC 2.8.1.7]
* PM3016_5997: class V aminotransferase [K04487; EC 2.8.1.7]
* PM3016_1546: thiamine/molybdopterin biosynthesis MoeB-like protein [K21029; EC 2.7.7.80]
* PM3016_1547: molybdopterin converting factor-like protein [K21142; EC 2.8.1.12]
